Oscillatoria-nigro-viridis (paromita98/RECONSTRUCTION-OF-GENOME-SCALE-METABOLIC-MODEL): L-aspartate biosynthesis
Organism: an organism or community that the file does not name
7 reactions and 3 genes.

1. L-Aspartate:2-oxoglutarate aminotransferase (rxn00260_c0), EC 2.6.1.1
   2-Oxoglutarate + L-Aspartate <-> L-Glutamate + Oxaloacetate  (cytosol)
   Genes: NC_019729_1_1965536_1966696

2. L-Phenylalanine:2-oxoglutarate aminotransferase (rxn00493_c0), EC 2.6.1.1, 2.6.1.57, 2.6.1.27
   2-Oxoglutarate + L-Phenylalanine <-> L-Glutamate + Phenylpyruvate  (cytosol)
   Genes: NC_019729_1_1965536_1966696 or NC_019729_1_4043590_4044735

3. L-Tyrosine:2-oxoglutarate aminotransferase (rxn00527_c0), EC 2.6.1.1
   2-Oxoglutarate + L-Tyrosine <-> L-Glutamate + p-hydroxyphenylpyruvate  (cytosol)
   Genes: NC_019729_1_1965536_1966696 or NC_019729_1_4043590_4044735

4. L-Cysteine:2-oxoglutarate aminotransferase (rxn00647_c0), EC 2.6.1.1
   2-Oxoglutarate + L-Cysteine <-> L-Glutamate + Mercaptopyruvate  (cytosol)
   Genes: NC_019729_1_1965536_1966696 or NC_019729_1_7356556_7355411

5. L-Cysteate:2-oxoglutarate aminotransferase (rxn01757_c0), EC 2.6.1.1
   2-Oxoglutarate + L-Cysteate <-> L-Glutamate + 3-Sulfopyruvate  (cytosol)
   Genes: NC_019729_1_1965536_1966696

6. 3-Sulfino-L-alanine:2-oxoglutarate aminotransferase (rxn01906_c0), EC 2.6.1.1
   2-Oxoglutarate + 3-Sulfinoalanine <-> L-Glutamate + 3-Sulfinopyruvate  (cytosol)
   Genes: NC_019729_1_1965536_1966696

7. L-erythro-4-Hydroxyglutamate:2-oxoglutarate aminotransferase (rxn15507_c0), EC 2.6.1.1
   2-Oxoglutarate + (2S,4R)-2-amino-4-hydroxypentanedioate <-> L-Glutamate + (2R)-2-hydroxy-4-oxopentanedioate  (cytosol)
   Genes: NC_019729_1_1965536_1966696

Genes: NC_019729_1_1965536_1966696, NC_019729_1_4043590_4044735, NC_019729_1_7356556_7355411